AGORA2 Escherichia coli PA22: Pentose phosphate pathway
Organism: Escherichia coli PA22
25 reactions and 20 genes.

- 5-Dehydro-D-gluconate + H+ + NADPH <-> D-gluconate + NADP+ in the cytosol. 5-dehydro-D-gluconate reductase (EC 1.1.1.69), no gene assigned.
- ATP + D-gluconate -> 6-Phospho-D-gluconate + ADP + H+ in the cytosol. gluconokinase (EC 2.7.1.12), encoded by ECPA22_RS04565.
- 6-Phospho-D-gluconate -> 2-Dehydro-3-deoxy-D-gluconate 6-phosphate + H2O in the cytosol. 6-phosphogluconate dehydratase (EC 4.2.1.12), encoded by 1005497.3.2639_2.peg.
- 2-Dehydro-3-deoxy-D-gluconate 6-phosphate -> Glyceraldehyde 3-phosphate + Pyruvate in the cytosol. 2-dehydro-3-deoxy-phosphogluconate aldolase (EC 4.1.2.14), no gene assigned.
- 2-deoxy-D-ribose 5-phosphate(2-) <-> Acetaldehyde + Glyceraldehyde 3-phosphate in the cytosol. 2-Deoxy-D-ribose-5-phosphate acetaldehyde-lyase (EC 4.1.2.4), encoded by ECPA22_RS24295.
- Glyceraldehyde 3-phosphate + Sedoheptulose 7-phosphate <-> D-Erythrose 4-phosphate + D-Fructose 6-phosphate in the cytosol. Transaldolase (EC 2.2.1.2), encoded by 1005497.3.201_41.peg or 1005497.3.3560_41.peg.
- Sedoheptulose 1,7-bisphosphate <-> Dihydroxyacetone phosphate + D-Erythrose 4-phosphate in the cytosol. Sedoheptulose 1,7-bisphosphate D-glyceraldehyde-3-phosphate-lyase (EC 4.1.2.13), encoded by (ECPA22_RS07055 or ECPA22_RS33085) or ECPA22_RS11980.
- D-Erythrose 4-phosphate + D-xylulose 5-phosphate(2-) <-> D-Fructose 6-phosphate + Glyceraldehyde 3-phosphate in the cytosol. Transketolase (EC 2.2.1.1), encoded by 1005497.3.3561_42.peg or 1005497.3.4092_42.peg.
- alpha-D-Ribose 5-phosphate + D-xylulose 5-phosphate(2-) <-> Glyceraldehyde 3-phosphate + Sedoheptulose 7-phosphate in the cytosol. Transketolase (EC 2.2.1.1), encoded by 1005497.3.3561_42.peg or 1005497.3.4092_42.peg.
- ATP + Sedoheptulose 7-phosphate -> ADP + H+ + Sedoheptulose 1,7-bisphosphate in the cytosol. ATPSedoheptulose 7-phosphate 1-phosphotransferase (EC 2.7.1.11), encoded by ECPA22_RS01465.
- 6-Phospho-D-gluconate + NADP+ -> CO2 + NADPH + D-ribulose 5-phosphate(2-) in the cytosol. Phosphogluconate Dehydrogenase (EC 1.1.1.351, 1.1.1.44), encoded by 1005497.3.2914_18.peg.
- D-ribulose 5-phosphate(2-) <-> D-xylulose 5-phosphate(2-) in the cytosol. Ribulose 5-Phosphate 3-Epimerase (EC 5.1.3.1), encoded by ECPA22_RS04845.
- alpha-D-Ribose 5-phosphate <-> D-ribulose 5-phosphate(2-) in the cytosol. Ribose-5-Phosphate Isomerase (EC 5.3.1.6), no gene assigned.
- ATP + 2-deoxy-D-ribose -> 2-deoxy-D-ribose 5-phosphate(2-) + ADP + H+ in the cytosol. Deoxyribokinase (EC 2.7.1.15), encoded by ECPA22_RS02475.
- 2-Deoxy-D-ribose 1-phosphate <-> 2-deoxy-D-ribose 5-phosphate(2-) in the cytosol. 2-Deoxy-D-Ribose 1-Phosphate 1, 5-Phosphomutase Ec:5.4.2.7, encoded by ECPA22_RS24285.
- D-Glucose 6-phosphate + NADP+ -> 6-phospho-D-glucono-1,5-lactone + H+ + NADPH in the cytosol. glucose 6-phosphate dehydrogenase, encoded by ECPA22_RS13465.
- 6-phospho-D-glucono-1,5-lactone + H2O -> 6-Phospho-D-gluconate + H+ in the cytosol. 6-Phosphogluconolactonase (EC 3.1.1.31), encoded by 1005497.3.3098_32.peg.
- D-glucose [periplasm] + H2O [periplasm] + Ubiquinone-8 [cytosol] -> D-gluconate [periplasm] + H+ [periplasm] + Ubiquinol-8 [cytosol]. Glucose dehydrogenase (ubiquinone-8 as acceptor), periplasmatic, no gene assigned.
- 5-Dehydro-D-gluconate + H+ + NADH <-> L-Idonate + NAD+ in the cytosol. L-idonate 5-dehydrogenase (EC 1.1.1.264), no gene assigned.
- alpha-D-Ribose 1-phosphate <-> alpha-D-Ribose 5-phosphate in the cytosol. Phosphopentomutase (EC 5.4.2.-, 5.4.2.2, 5.4.2.7), encoded by ECPA22_RS24285.
- ATP + alpha-D-Ribose 5-phosphate <-> AMP + H+ + 5-Phospho-alpha-D-ribose 1-diphosphate in the cytosol. Phosphoribosylpyrophosphate Synthetase (EC 2.7.6.1), encoded by ECPA22_RS17220.
- ATP + D-ribose -> ADP + H+ + alpha-D-Ribose 5-phosphate in the cytosol. Ribokinase (EC 2.7.1.15), encoded by ECPA22_RS02475.
- ATP + D-ribulose -> ADP + H+ + D-ribulose 5-phosphate(2-) in the cytosol. D-Ribulokinase (EC 2.7.1.47), encoded by ECPA22_RS23890.
- ATP + L-Ribulose -> ADP + H+ + L-Ribulose 5-phosphate in the cytosol. L-ribulokinase (L-ribulose) (EC 2.7.1.16), encoded by ECPA22_RS23890.
- ATP + D-xylulose -> ADP + H+ + D-xylulose 5-phosphate(2-) in the cytosol. Xylulokinase (EC 2.7.1.17), encoded by ECPA22_RS03760.